Folate biosynthesis in Dehalococcoides sp. (strain VS)
Subsystem of Path2Models BMID000000140274, a genome-scale metabolic model of Dehalococcoides sp. (strain VS). It holds 19 reactions and 10 genes.
The model assigns no subsystems; reactions are grouped by the KEGG pathway of their KEGG reaction, so a group may be only a fragment of its pathway. Arrows are two-way because the pipeline did not curate directions.

1. 7,8-dihydropteroate:L-glutamate ligase (ADP-forming), EC 6.3.2.12, 6.3.2.17
   H(+) + dihydrofolate(2-) + ADP + phosphate ⇌ ATP + L-glutamate + 7,8-dihydropteroate  (intracellular)
   Genes: DhcVS_15 or MetaCyc_GJ8J_15_MONOMER
   KEGG R02237

2. 2-amino-4-hydroxy-6-hydroxymethyl-7,8-dihydropteridine-diphosphate:4-aminobenzoate 2-amino-4-hydroxydihydropteridine-6-methenyltransferase, EC 2.5.1.15
   2-Amino-4-hydroxy-6-hydroxymethyl-7,8-dihydropteridine diphosphate + 4-aminobenzoate ⇌ diphosphate(3-) + 7,8-dihydropteroate  (intracellular)
   Genes: DhcVS_1485 or MetaCyc_GJ8J_1452_MONOMER
   KEGG R03067

3. 2-amino-4-hydroxy-6-hydroxymethyl-7,8-dihydropteridine:4-aminobenzoate 2-amino-4-hydroxydihydropteridine-6-methenyltransferase, EC 2.5.1.15
   H2O + 7,8-dihydropteroate ⇌ 4-aminobenzoate + 2-amino-6-(hydroxymethyl)-7,8-dihydropteridin-4-ol  (intracellular)
   Genes: DhcVS_1485
   KEGG R03066

4. ATP:2-amino-4-hydroxy-6-hydroxymethyl-7,8-dihydropteridine 6'-pyrophosphotransferase, EC 2.7.6.3
   H(+) + 2-Amino-4-hydroxy-6-hydroxymethyl-7,8-dihydropteridine diphosphate + AMP ⇌ ATP + 2-amino-6-(hydroxymethyl)-7,8-dihydropteridin-4-ol  (intracellular)
   Genes: DhcVS_1486 or MetaCyc_GJ8J_1453_MONOMER
   KEGG R03503

5. 2-amino-4-hydroxy-6-(D-erythro-1,2,3-trihydroxypropyl)-7,8-dihydropteridine glycolaldehyde-lyase, EC 4.1.2.25
   7,8-dihydroneopterin ⇌ glycolaldehyde + 2-amino-6-(hydroxymethyl)-7,8-dihydropteridin-4-ol  (intracellular)
   Genes: MetaCyc_GJ8J_1452_MONOMER
   KEGG R03504

6. 4-amino-4-deoxychorismate pyruvate-lyase, EC 4.1.3.38
   H(+) + pyruvate + 4-aminobenzoate ⇌ 4-amino-4-deoxychorismate(1-)  (intracellular)
   KEGG R05553

7. chorismate:L-glutamine aminotransferase, EC 2.6.1.85
   chorismate(2-) + L-glutamine zwitterion ⇌ 4-amino-4-deoxychorismate(1-) + L-glutamate  (intracellular)
   Genes: MetaCyc_GJ8J_1220_MONOMER or MetaCyc_GJ8J_1221_MONOMER
   KEGG R01716

8. Tetrahydrofolyl-[Glu](n):L-glutamate gamma-ligase (ADP-forming), EC 6.3.2.17
   Tetrahydrofolyl-[Glu](n) + ATP + L-glutamate ⇌ Tetrahydrofolyl-[Glu](n) + ADP + phosphate  (intracellular)
   Genes: DhcVS_15
   KEGG R04241

9. Tetrahydrofolate:L-glutamate gamma-ligase (ADP-forming), EC 6.3.2.17
   ATP + (6S)-5,6,7,8-tetrahydrofolate + L-glutamate ⇌ a tetrahydrofolate-glutamate + ADP + phosphate  (intracellular)
   Genes: DhcVS_15
   KEGG R00942

10. R04638, EC 3.6.1.-, 3.6.1.n4
   H2O + 7,8-dihydroneopterin 3'-triphosphate(4-) ⇌ H(+) + diphosphate(3-) + 7,8-dihydroneopterin 3'-phosphate(2-)  (intracellular)
   KEGG R04638

11. R04621, EC 3.6.1.-
   phosphate + 7,8-dihydroneopterin ⇌ 7,8-dihydroneopterin 3'-phosphate(2-) + H2O  (intracellular)
   KEGG R04621

12. GTP 8,9-hydrolase, EC 3.5.4.16
   H(+) + H2O + GTP ⇌ Formamidopyrimidine nucleoside triphosphate  (intracellular)
   Genes: DhcVS_987
   KEGG R00428

13. formamidopyrimidine nucleoside triphosphate amidohydrolase, EC 3.5.4.16
   H2O + Formamidopyrimidine nucleoside triphosphate ⇌ 2 H(+) + formate + triaminopyrimidine triphosphate  (intracellular)
   Genes: DhcVS_987
   KEGG R05046

14. 2,5-Diaminopyrimidine nucleoside triphosphate mutase, EC 3.5.4.16
   H(+) + triaminopyrimidine triphosphate ⇌ 2,5-Diamino-6-(5'-triphosphoryl-3',4'-trihydroxy-2'-oxopentyl)- amino-4-oxopyrimidine  (intracellular)
   Genes: DhcVS_987
   KEGG R05048

15. 2-Amino-4-hydroxy-6-(erythro-1,2,3-trihydroxypropyl) dihydropteridine triphosphate hydrolase, EC 3.5.4.16
   H(+) + H2O + 7,8-dihydroneopterin 3'-triphosphate(4-) ⇌ 2,5-Diamino-6-(5'-triphosphoryl-3',4'-trihydroxy-2'-oxopentyl)- amino-4-oxopyrimidine  (intracellular)
   Genes: DhcVS_987
   KEGG R04639

16. 7-aminomethyl-7-carbaguanine:NADP+ oxidoreductase, EC 1.7.1.13
   3 H(+) + 7-cyano-7-deazaguanine + 2 NADPH ⇌ 7-ammoniomethyl-7-deazaguanine + 2 NADP(+)  (intracellular)
   KEGG R07605

17. 5,6,7,8-tetrahydrofolate:NADP+ oxidoreductase, EC 1.5.1.3
   H(+) + dihydrofolate(2-) + NADPH ⇌ NADP(+) + (6S)-5,6,7,8-tetrahydrofolate  (intracellular)
   KEGG R00939

18. 2-amino-4-hydroxy-6-(erythro-1,2,3-trihydroxypropyl) dihydropteridine triphosphate lyase, EC 4.2.3.12
   H(+) + triphosphate(4-) + 6-pyruvoyl-5,6,7,8-tetrahydropterin ⇌ H(+) + 7,8-dihydroneopterin 3'-triphosphate(4-)  (intracellular)
   Genes: DhcVS_1487
   KEGG R04286

19. 7,8-dihydroneopterin 3'-triphosphate acetaldehyde-lyase (6-carboxy-5,6,7,8-tetrahydropterin and triphosphate-forming), EC 4.1.2.50
   H(+) + H2O + 7,8-dihydroneopterin 3'-triphosphate(4-) ⇌ 2 H(+) + 6-carboxy-5,6,7,8-tetrahydropterin + triphosphate(4-) + acetaldehyde  (intracellular)
   Genes: DhcVS_1487
   KEGG R09959